A KEGG organism pathway
Organism: Enterobacter sp. 638 (Prokaryotes > Bacteria > Enterobacteria > Enterobacter) (part 2 of 2)
The steps and any description are KEGG's general ones. This genome's genes are matched to them by orthology.

Further reactions
  2-Oxoglutarate <=> Succinyl-CoA. 2-Oxoglutarate + CoA + NAD+ <=> Succinyl-CoA + CO2 + NADH + H+ (R08549, EC 1.2.1.105). Catalysed by 2-oxoglutarate dehydrogenase E1 component: Ent638_1226; dihydrolipoyl dehydrogenase: Ent638_0662; 2-oxoglutarate dehydrogenase E2 component (dihydrolipoamide succinyltransferase): Ent638_1227.
  4-Aminobutanoate <=> Succinate semialdehyde. 4-Aminobutanoate + 2-Oxoglutarate <=> Succinate semialdehyde + L-Glutamate (R01648, EC 2.6.1.19). Catalysed by 4-aminobutyrate aminotransferase: Ent638_3864.
  L-Glutamate <=> L-Glutamyl-tRNA(Glu). tRNA(Glu) + L-Glutamate + ATP <=> L-Glutamyl-tRNA(Glu) + Diphosphate + AMP (R05578, EC 6.1.1.17). Catalysed by glutamyl-tRNA synthetase: Ent638_2931.
  L-Glutamyl-tRNA(Glu) <=> (S)-4-Amino-5-oxopentanoate. L-Glutamyl-tRNA(Glu) + NADPH + H+ <=> (S)-4-Amino-5-oxopentanoate + tRNA(Glu) + NADP+ (R04109, EC 1.2.1.70). Catalysed by glutamyl-tRNA reductase: Ent638_2338.
  (S)-4-Amino-5-oxopentanoate <=> 5-Aminolevulinate. 5-Aminolevulinate <=> (S)-4-Amino-5-oxopentanoate (R02272, EC 5.4.3.8). Catalysed by glutamate-1-semialdehyde 2,1-aminomutase: Ent638_0694.
  5-Aminolevulinate <=> Porphobilinogen. 2 5-Aminolevulinate <=> Porphobilinogen + 2 H2O (R00036, EC 4.2.1.24). Catalysed by porphobilinogen synthase: Ent638_0843.
  Porphobilinogen <=> Hydroxymethylbilane. 4 Porphobilinogen + H2O <=> Hydroxymethylbilane + 4 Ammonia (R00084, EC 2.5.1.61). Catalysed by hydroxymethylbilane synthase: Ent638_3987.
  Hydroxymethylbilane <=> Uroporphyrinogen III. Hydroxymethylbilane <=> Uroporphyrinogen III + H2O (R03165, EC 4.2.1.75). Catalysed by uroporphyrinogen-III synthase: Ent638_3988.
  Uroporphyrinogen III <=> Precorrin 2. 2 S-Adenosyl-L-methionine + Uroporphyrinogen III <=> 2 S-Adenosyl-L-homocysteine + Precorrin 2 (R03194, EC 2.1.1.107). Catalysed by uroporphyrin-III C-methyltransferase / precorrin-2 dehydrogenase / sirohydrochlorin ferrochelatase: Ent638_3796; uroporphyrin-III C-methyltransferase: Ent638_3989.
  Precorrin 2 <=> Sirohydrochlorin. Precorrin 2 + NAD+ <=> Sirohydrochlorin + NADH + H+ (R03947, EC 1.3.1.76). Catalysed by uroporphyrin-III C-methyltransferase / precorrin-2 dehydrogenase / sirohydrochlorin ferrochelatase: Ent638_3796.
  Isocitrate <=> Glyoxylate. Isocitrate <=> Succinate + Glyoxylate (R00479, EC 4.1.3.1). Catalysed by isocitrate/methylisocitrate lyase: Ent638_0219.
  3-Phospho-D-glycerate <=> 3-Phosphonooxypyruvate. 3-Phospho-D-glycerate + NAD+ <=> 3-Phosphonooxypyruvate + NADH + H+ (R01513, EC 1.1.1.95). Catalysed by D-3-phosphoglycerate dehydrogenase / 2-oxoglutarate reductase: Ent638_3332.
  Glycerone phosphate <=> Methylglyoxal. Glycerone phosphate <=> Methylglyoxal + Orthophosphate (R01016, EC 4.2.3.3). Catalysed by methylglyoxal synthase: Ent638_1475.
  D-Ribose 5-phosphate <=> 5-Phospho-alpha-D-ribose 1-diphosphate. ATP + D-Ribose 5-phosphate <=> AMP + 5-Phospho-alpha-D-ribose 1-diphosphate (R01049, EC 2.7.6.1). Catalysed by ribose-phosphate pyrophosphokinase: Ent638_2341.
  L-Serine <=> O-Acetyl-L-serine. L-Serine + Acetyl-CoA <=> O-Acetyl-L-serine + CoA (R00586, EC 2.3.1.30). Catalysed by serine O-acetyltransferase: Ent638_0128.
  Hydrogen sulfide + O-Acetyl-L-serine <=> Acetate + L-Cysteine. O-Acetyl-L-serine + Hydrogen sulfide <=> L-Cysteine + Acetate (R00897, EC 2.5.1.47). Catalysed by cysteine synthase: Ent638_0914, Ent638_2942.
  L-Serine <=> 5,10-Methylenetetrahydromethanopterin. L-Serine + 5,6,7,8-Tetrahydromethanopterin <=> 5,10-Methylenetetrahydromethanopterin + Glycine + H2O (R09099, EC 2.1.2.1). Catalysed by glycine hydroxymethyltransferase: Ent638_3036.
  2-Phospho-D-glycerate <=> 3-Phospho-D-glycerate (R01518, EC 5.4.2.11, 5.4.2.12). Catalysed by 2,3-bisphosphoglycerate-dependent phosphoglycerate mutase: Ent638_1246; 2,3-bisphosphoglycerate-independent phosphoglycerate mutase: Ent638_0123; 2,3-bisphosphoglycerate-dependent phosphoglycerate mutase: Ent638_0556.
  alpha-D-Glucose 6-phosphate <=> beta-D-Fructose 6-phosphate (R02740, EC 5.3.1.9). Catalysed by glucose-6-phosphate isomerase: Ent638_0230.
  4-Hydroxybenzoate <=> Phenol. 4-Hydroxybenzoate <=> Phenol + CO2 (R01238, EC 4.1.1.61). Catalysed by flavin prenyltransferase: Ent638_2860.
  Formate <=> CO2. Formate + NAD+ <=> H+ + CO2 + NADH (R00519, EC 1.17.1.9). Catalysed by formate dehydrogenase major subunit: Ent638_4084, Ent638_4085; formate dehydrogenase iron-sulfur subunit: Ent638_4086; formate dehydrogenase subunit gamma: Ent638_4087.
  S-(Hydroxymethyl)glutathione <=> S-Formylglutathione. S-(Hydroxymethyl)glutathione + NAD+ <=> S-Formylglutathione + NADH + H+ (R06983, EC 1.1.1.284). Catalysed by S-(hydroxymethyl)glutathione dehydrogenase / alcohol dehydrogenase: Ent638_1960.
  S-Formylglutathione <=> Formate. S-Formylglutathione + H2O <=> Formate + Glutathione (R00527, EC 3.1.2.12). Catalysed by S-formylglutathione hydrolase: Ent638_2755.
  D-Gluconic acid <=> 6-Phospho-D-gluconate. ATP + D-Gluconic acid <=> ADP + 6-Phospho-D-gluconate (R01737, EC 2.7.1.12). Catalysed by gluconokinase: Ent638_3845.
  D-Gluconic acid <=> 2-Keto-D-gluconic acid. D-Gluconic acid + NADP+ <=> 2-Keto-D-gluconic acid + NADPH + H+ (R01739, EC 1.1.1.215). Catalysed by glyoxylate/hydroxypyruvate/2-ketogluconate reductase: Ent638_0167.
  2-Dehydro-3-deoxy-D-gluconate <=> (4S)-4,6-Dihydroxy-2,5-dioxohexanoate. 2-Dehydro-3-deoxy-D-gluconate + NAD+ <=> (4S)-4,6-Dihydroxy-2,5-dioxohexanoate + NADH + H+ (R01542, EC 1.1.1.127). Catalysed by 2-dehydro-3-deoxy-D-gluconate 5-dehydrogenase: Ent638_1716, Ent638_3295.
  L-Aspartate 4-semialdehyde <=> (2S,4S)-4-Hydroxy-2,3,4,5-tetrahydrodipicolinate. L-Aspartate 4-semialdehyde + Pyruvate <=> (2S,4S)-4-Hydroxy-2,3,4,5-tetrahydrodipicolinate + H2O (R10147, EC 4.3.3.7). Catalysed by 4-hydroxy-tetrahydrodipicolinate synthase: Ent638_2974.
  L-2,4-Diaminobutanoate <=> 1,3-Diaminopropane. L-2,4-Diaminobutanoate <=> 1,3-Diaminopropane + CO2 (R07650, EC 4.1.1.86). Catalysed by L-2,4-diaminobutyrate decarboxylase: Ent638_2714.
  3-Hydroxypimeloyl-CoA <=> 3-Oxopimeloyl-CoA. 3-Hydroxypimeloyl-CoA + NAD+ <=> 3-Oxopimeloyl-CoA + NADH + H+ (R05305, EC 1.1.1.35). Catalysed by 3-hydroxyacyl-CoA dehydrogenase / enoyl-CoA hydratase / 3-hydroxybutyryl-CoA epimerase: Ent638_2881; 3-hydroxyacyl-CoA dehydrogenase / enoyl-CoA hydratase / 3-hydroxybutyryl-CoA epimerase / enoyl-CoA isomerase: Ent638_3949.
  3-Oxopimeloyl-CoA <=> Glutaryl-CoA. 3-Oxopimeloyl-CoA + CoA <=> Glutaryl-CoA + Acetyl-CoA (R05586, EC 2.3.1.16). Catalysed by acetyl-CoA acyltransferase: Ent638_2882, Ent638_3950.
  5-Hydroxyisourate <=> 5-Hydroxy-2-oxo-4-ureido-2,5-dihydro-1H-imidazole-5-carboxylate. 5-Hydroxyisourate + H2O <=> 5-Hydroxy-2-oxo-4-ureido-2,5-dihydro-1H-imidazole-5-carboxylate (R06601, EC 3.5.2.17). Catalysed by 5-hydroxyisourate hydrolase: Ent638_0063.
  Urea <=> HCO3- + Ammonia. Urea + 2 H2O <=> HCO3- + 2 Ammonia (R13420, EC 3.5.1.5). Catalysed by urease subunit alpha: Ent638_3466; urease subunit beta: Ent638_3465; urease subunit gamma: Ent638_3464.
  Ammonia <=> L-Glutamine. ATP + L-Glutamate + Ammonia <=> ADP + Orthophosphate + L-Glutamine (R00253, EC 6.3.1.2). Catalysed by glutamine synthetase: Ent638_4096.
  Dimethyl sulfide <=> Dimethyl sulfoxide. Dimethyl sulfide + Menaquinone + H2O <=> Dimethyl sulfoxide + Menaquinol (R09501, EC 1.8.5.3). Catalysed by anaerobic dimethyl sulfoxide reductase subunit A: Ent638_1418; anaerobic dimethyl sulfoxide reductase subunit B: Ent638_1419; anaerobic dimethyl sulfoxide reductase subunit C: Ent638_1420.
  3'-Phosphoadenylyl sulfate <=> Adenylyl sulfate. 3'-Phosphoadenylyl sulfate + H2O <=> Adenylyl sulfate + Orthophosphate (R00508, EC 3.1.3.7). Catalysed by 3'(2'), 5'-bisphosphate nucleotidase: Ent638_0393.
  O-Succinyl-L-homoserine + Hydrogen sulfide <=> L-Homocysteine + Succinate (R01288, EC 2.5.1.48). Catalysed by cystathionine gamma-synthase: Ent638_4035.
  Thiosulfate <=> Sulfite. Thiosulfate + Cyanide ion <=> Sulfite + Thiocyanate (R01931, EC 2.8.1.1). Catalysed by thiosulfate/3-mercaptopyruvate sulfurtransferase: Ent638_3017; thiosulfate sulfurtransferase: Ent638_3834.
  Carbamoyl phosphate <=> Ammonia + CO2. ATP + Ammonia + HCO3- <=> ADP + Carbamoyl phosphate + H2O (R00150, EC 2.7.2.2). Catalysed by carbamate kinase: Ent638_0451, Ent638_3141.
  D-Glucose 1-phosphate <=> UDP-glucose. UTP + D-Glucose 1-phosphate <=> Diphosphate + UDP-glucose (R00289, EC 2.7.7.9). Catalysed by UTP--glucose-1-phosphate uridylyltransferase: Ent638_2307, Ent638_2656.
  UDP-glucose <=> UDP-glucuronate. UDP-glucose + H2O + 2 NAD+ <=> UDP-glucuronate + 2 NADH + 2 H+ (R00286, EC 1.1.1.22). Catalysed by UDPglucose 6-dehydrogenase: Ent638_2641.
  O-Phospho-L-serine <=> L-Serine. O-Phospho-L-serine + H2O <=> L-Serine + Orthophosphate (R00582, EC 3.1.3.3). Catalysed by phosphoserine phosphatase: Ent638_0547.
  (R)-Lactate <=> Pyruvate. (R)-Lactate + NAD+ <=> Pyruvate + NADH + H+ (R00704, EC 1.1.1.28). Catalysed by D-lactate dehydrogenase (quinone): Ent638_2732; D-lactate dehydrogenase: Ent638_1942.
  Ethanol <=> Acetaldehyde. Ethanol + NADP+ <=> Acetaldehyde + NADPH + H+ (R00746, EC 1.1.1.2). Catalysed by alcohol/geraniol dehydrogenase (NADP+): Ent638_3652.
  Ethanol <=> Acetaldehyde. Ethanol + NAD+ <=> Acetaldehyde + NADH + H+ (R00754, EC 1.1.1.1). Catalysed by alcohol dehydrogenase: Ent638_4074; S-(hydroxymethyl)glutathione dehydrogenase / alcohol dehydrogenase: Ent638_1960; acetaldehyde dehydrogenase / alcohol dehydrogenase: Ent638_2304; alcohol dehydrogenase: Ent638_4074, Ent638_0142.
  D-Fructose 1-phosphate <=> Glycerone phosphate. D-Fructose 1-phosphate <=> Glycerone phosphate + D-Glyceraldehyde (R02568, EC 4.1.2.13). Catalysed by fructose-bisphosphate aldolase, class II: Ent638_0285, Ent638_3338; fructose-bisphosphate aldolase, class I: Ent638_2708.
  D-Glucose 1-phosphate <=> alpha-D-Glucose. D-Glucose 1-phosphate + H2O <=> alpha-D-Glucose + Orthophosphate (R00947, EC 3.1.3.10). Catalysed by glucose-1-phosphatase: Ent638_1514; glucose-1-phosphatase: Ent638_4093.
  alpha-D-Glucose <=> beta-D-Glucose (R01602, EC 5.1.3.3). Catalysed by aldose 1-epimerase: Ent638_1247.
  beta-D-Glucose <=> beta-D-Glucose 6-phosphate. ATP + beta-D-Glucose <=> ADP + beta-D-Glucose 6-phosphate (R01600, EC 2.7.1.2). Catalysed by glucokinase: Ent638_2921.
  alpha-D-Glucose <=> alpha-D-Glucose 6-phosphate. ATP + alpha-D-Glucose <=> ADP + alpha-D-Glucose 6-phosphate (R01786, EC 2.7.1.2). Catalysed by glucokinase: Ent638_2921.
  D-Glucose 1-phosphate <=> alpha-D-Glucose 6-phosphate (R00959, EC 5.4.2.2). Catalysed by phosphoglucomutase: Ent638_1203.
  Butanal <=> Butanoyl-CoA. Butanal + CoA + NAD+ <=> Butanoyl-CoA + NADH + H+ (R01172, EC 1.2.1.10). Catalysed by acetaldehyde dehydrogenase / alcohol dehydrogenase: Ent638_2304.
  Benzoyl phosphate <=> Benzoate. Benzoyl phosphate + H2O <=> Benzoate + Orthophosphate (R01421, EC 3.6.1.7). Catalysed by acylphosphatase: Ent638_1480.
  D-Glucuronate <=> D-Fructuronate (R01482, EC 5.3.1.12). Catalysed by glucuronate isomerase: Ent638_3546.
  Pyridoxine <=> Pyridoxal. Pyridoxine + NADP+ <=> Pyridoxal + NADPH + H+ (R01708, EC 1.1.1.65). Catalysed by pyridoxine 4-dehydrogenase: Ent638_1859.
  Pyridoxamine <=> Pyridoxal. Pyridoxamine + H2O + Oxygen <=> Pyridoxal + Ammonia + Hydrogen peroxide (R01710, EC 1.4.3.5). Catalysed by pyridoxamine 5'-phosphate oxidase: Ent638_1810.
  Pyridoxine <=> Pyridoxal. Pyridoxine + Oxygen <=> Pyridoxal + Hydrogen peroxide (R01711, EC 1.4.3.5). Catalysed by pyridoxamine 5'-phosphate oxidase: Ent638_1810.
  L-Homoserine <=> O-Phospho-L-homoserine. ATP + L-Homoserine <=> ADP + O-Phospho-L-homoserine (R01771, EC 2.7.1.39). Catalysed by homoserine kinase: Ent638_0565.
  O-Phospho-L-homoserine <=> L-Threonine. O-Phospho-L-homoserine + H2O <=> L-Threonine + Orthophosphate (R01466, EC 4.2.3.1). Catalysed by threonine synthase: Ent638_0566.
  L-Threonine <=> Glycine. L-Threonine <=> Glycine + Acetaldehyde (R00751, EC 4.1.2.48). Catalysed by threonine aldolase: Ent638_1386.
  L-Homoserine <=> L-Aspartate 4-semialdehyde. L-Homoserine + NAD+ <=> L-Aspartate 4-semialdehyde + NADH + H+ (R01773, EC 1.1.1.3). Catalysed by bifunctional aspartokinase / homoserine dehydrogenase 1: Ent638_0564; bifunctional aspartokinase / homoserine dehydrogenase 2: Ent638_4034.
  L-Homoserine <=> L-Aspartate 4-semialdehyde. L-Homoserine + NADP+ <=> L-Aspartate 4-semialdehyde + NADPH + H+ (R01775, EC 1.1.1.3). Catalysed by bifunctional aspartokinase / homoserine dehydrogenase 1: Ent638_0564; bifunctional aspartokinase / homoserine dehydrogenase 2: Ent638_4034.
  L-Homoserine <=> O-Succinyl-L-homoserine. Succinyl-CoA + L-Homoserine <=> CoA + O-Succinyl-L-homoserine (R01777, EC 2.3.1.46). Catalysed by homoserine O-succinyltransferase/O-acetyltransferase: Ent638_0217.
  Pectin <=> Pectate. Pectin + n H2O <=> n Methanol + Pectate (R02362, EC 3.1.1.11). Catalysed by pectinesterase: Ent638_1259.
  Pectate <=> Digalacturonate. Pectate + H2O <=> Digalacturonate + Pectate (R02360, EC 3.2.1.15). Catalysed by polygalacturonase: Ent638_2115.
  Pectate <=> 4-(4-Deoxy-alpha-D-gluc-4-enuronosyl)-D-galacturonate. Pectate <=> 4-(4-Deoxy-alpha-D-gluc-4-enuronosyl)-D-galacturonate + Pectate (R02361, EC 4.2.2.2, 4.2.2.9). Catalysed by pectate lyase: Ent638_0482; pectate disaccharide-lyase: Ent638_4134.
  4-(4-Deoxy-alpha-D-gluc-4-enuronosyl)-D-galacturonate <=> 5-Dehydro-4-deoxy-D-glucuronate. 4-(4-Deoxy-alpha-D-gluc-4-enuronosyl)-D-galacturonate <=> 2 5-Dehydro-4-deoxy-D-glucuronate (R04382, EC 4.2.2.6). Catalysed by oligogalacturonide lyase: Ent638_3293, Ent638_3297.
  L-Rhamnose <=> L-Rhamnulose (R02437, EC 5.3.1.14). Catalysed by L-rhamnose isomerase: Ent638_4068.
  L-Rhamnulose <=> L-Rhamnulose 1-phosphate. ATP + L-Rhamnulose <=> ADP + L-Rhamnulose 1-phosphate (R03014, EC 2.7.1.5). Catalysed by rhamnulokinase: Ent638_4067.
  L-Rhamnulose 1-phosphate <=> (S)-Lactaldehyde + Glycerone phosphate. L-Rhamnulose 1-phosphate <=> Glycerone phosphate + (S)-Lactaldehyde (R02263, EC 4.1.2.19). Catalysed by rhamnulose-1-phosphate aldolase: Ent638_4069.
  (S)-Lactaldehyde <=> (S)-Lactate. (S)-Lactaldehyde + NAD+ + H2O <=> (S)-Lactate + NADH + H+ (R01446, EC 1.2.1.22). Catalysed by lactaldehyde dehydrogenase / glycolaldehyde dehydrogenase: Ent638_1953.
  (S)-Lactate <=> Pyruvate. (S)-Lactate + NAD+ <=> Pyruvate + NADH + H+ (R00703, EC 1.1.1.27). Catalysed by L-lactate dehydrogenase: Ent638_2002.
  D-Mannonate <=> D-Fructuronate. D-Mannonate + NAD+ <=> D-Fructuronate + NADH + H+ (R02454, EC 1.1.1.57). Catalysed by fructuronate reductase: Ent638_1935.
  N-Succinyl-LL-2,6-diaminoheptanedioate <=> LL-2,6-Diaminoheptanedioate. N-Succinyl-LL-2,6-diaminoheptanedioate + H2O <=> Succinate + LL-2,6-Diaminoheptanedioate (R02734, EC 3.5.1.18). Catalysed by succinyl-diaminopimelate desuccinylase: Ent638_2967.
  LL-2,6-Diaminoheptanedioate <=> meso-2,6-Diaminoheptanedioate (R02735, EC 5.1.1.7). Catalysed by diaminopimelate epimerase: Ent638_3983.
  meso-2,6-Diaminoheptanedioate <=> L-Lysine. meso-2,6-Diaminoheptanedioate <=> L-Lysine + CO2 (R00451, EC 4.1.1.20). Catalysed by diaminopimelate decarboxylase: Ent638_3284.
  D-Fructose <=> D-Fructose 1-phosphate. Protein N(pi)-phospho-L-histidine + D-Fructose <=> Protein histidine + D-Fructose 1-phosphate (R03232, EC 2.7.1.202). Catalysed by fructose PTS system EIIBC or EIIC component: Ent638_2761.
  Geraniol <=> Geranial. Geraniol + NADP+ <=> Geranial + NADPH + H+ (R03581, EC 1.1.1.183). Catalysed by alcohol/geraniol dehydrogenase (NADP+): Ent638_3652.
  7-Methyl-3-oxo-6-octenoyl-CoA <=> 5-Methylhex-4-enoyl-CoA + Acetyl-CoA. 7-Methyl-3-oxo-6-octenoyl-CoA + CoA <=> 5-Methylhex-4-enoyl-CoA + Acetyl-CoA (R08091, EC 2.3.1.16). Catalysed by acetyl-CoA acyltransferase: Ent638_2882, Ent638_3950.
  (2E)-5-Methylhexa-2,4-dienoyl-CoA <=> 3-Hydroxy-5-methylhex-4-enoyl-CoA. (2E)-5-Methylhexa-2,4-dienoyl-CoA + H2O <=> 3-Hydroxy-5-methylhex-4-enoyl-CoA (R08093, EC 4.2.1.17). Catalysed by 3-hydroxyacyl-CoA dehydrogenase / enoyl-CoA hydratase / 3-hydroxybutyryl-CoA epimerase: Ent638_2881; 3-hydroxyacyl-CoA dehydrogenase / enoyl-CoA hydratase / 3-hydroxybutyryl-CoA epimerase / enoyl-CoA isomerase: Ent638_3949.
  3-Hydroxy-5-methylhex-4-enoyl-CoA <=> 5-Methyl-3-oxo-4-hexenoyl-CoA. 3-Hydroxy-5-methylhex-4-enoyl-CoA + NAD+ <=> 5-Methyl-3-oxo-4-hexenoyl-CoA + NADH + H+ (R08094, EC 1.1.1.35). Catalysed by 3-hydroxyacyl-CoA dehydrogenase / enoyl-CoA hydratase / 3-hydroxybutyryl-CoA epimerase: Ent638_2881; 3-hydroxyacyl-CoA dehydrogenase / enoyl-CoA hydratase / 3-hydroxybutyryl-CoA epimerase / enoyl-CoA isomerase: Ent638_3949.
  5-Methyl-3-oxo-4-hexenoyl-CoA <=> 3-Methylcrotonyl-CoA. 5-Methyl-3-oxo-4-hexenoyl-CoA + CoA <=> 3-Methylcrotonyl-CoA + Acetyl-CoA (R08095, EC 2.3.1.16). Catalysed by acetyl-CoA acyltransferase: Ent638_2882, Ent638_3950.
  O-Phospho-L-serine <=> 3-Phosphonooxypyruvate. O-Phospho-L-serine + 2-Oxoglutarate <=> 3-Phosphonooxypyruvate + L-Glutamate (R04173, EC 2.6.1.52). Catalysed by phosphoserine aminotransferase: Ent638_1427.
  2,3,4,5-Tetrahydrodipicolinate <=> (2S,4S)-4-Hydroxy-2,3,4,5-tetrahydrodipicolinate. 2,3,4,5-Tetrahydrodipicolinate + NAD+ + H2O <=> (2S,4S)-4-Hydroxy-2,3,4,5-tetrahydrodipicolinate + NADH + H+ (R04198, EC 1.17.1.8). Catalysed by 4-hydroxy-tetrahydrodipicolinate reductase: Ent638_0590.
  2,3,4,5-Tetrahydrodipicolinate <=> (2S,4S)-4-Hydroxy-2,3,4,5-tetrahydrodipicolinate. 2,3,4,5-Tetrahydrodipicolinate + NADP+ + H2O <=> (2S,4S)-4-Hydroxy-2,3,4,5-tetrahydrodipicolinate + NADPH + H+ (R04199, EC 1.17.1.8). Catalysed by 4-hydroxy-tetrahydrodipicolinate reductase: Ent638_0590.
  Protoanemonin <=> cis-Acetylacrylate. Protoanemonin + H2O <=> cis-Acetylacrylate (R05510, EC 3.1.1.45). Catalysed by carboxymethylenebutenolidase: Ent638_3409, Ent638_3963.
  2,3,4,5-Tetrahydrodipicolinate <=> N-Succinyl-2-L-amino-6-oxoheptanedioate. Succinyl-CoA + 2,3,4,5-Tetrahydrodipicolinate + H2O <=> CoA + N-Succinyl-2-L-amino-6-oxoheptanedioate (R04365, EC 2.3.1.117). Catalysed by 2,3,4,5-tetrahydropyridine-2,6-dicarboxylate N-succinyltransferase: Ent638_0704.
  N-Succinyl-LL-2,6-diaminoheptanedioate <=> N-Succinyl-2-L-amino-6-oxoheptanedioate. N-Succinyl-LL-2,6-diaminoheptanedioate + 2-Oxoglutarate <=> N-Succinyl-2-L-amino-6-oxoheptanedioate + L-Glutamate (R04475, EC 2.6.1.17). Catalysed by acetylornithine/N-succinyldiaminopimelate aminotransferase: Ent638_3786.
  cis-4-Carboxymethylenebut-2-en-4-olide <=> 2-Maleylacetate. cis-4-Carboxymethylenebut-2-en-4-olide + H2O <=> 2-Maleylacetate (R03893, EC 3.1.1.45). Catalysed by carboxymethylenebutenolidase: Ent638_3409, Ent638_3963.
  trans-3-Chloro-2-propene-1-ol <=> trans-3-Chloroallyl aldehyde. trans-3-Chloro-2-propene-1-ol + NAD+ <=> trans-3-Chloroallyl aldehyde + NADH + H+ (R05233, EC 1.1.1.1). Catalysed by alcohol dehydrogenase: Ent638_4074; S-(hydroxymethyl)glutathione dehydrogenase / alcohol dehydrogenase: Ent638_1960; acetaldehyde dehydrogenase / alcohol dehydrogenase: Ent638_2304; alcohol dehydrogenase: Ent638_4074, Ent638_0142.
  cis-3-Chloro-2-propene-1-ol <=> cis-3-Chloroallyl aldehyde. cis-3-Chloro-2-propene-1-ol + NAD+ <=> cis-3-Chloroallyl aldehyde + NADH + H+ (R05234, EC 1.1.1.1). Catalysed by alcohol dehydrogenase: Ent638_4074; S-(hydroxymethyl)glutathione dehydrogenase / alcohol dehydrogenase: Ent638_1960; acetaldehyde dehydrogenase / alcohol dehydrogenase: Ent638_2304; alcohol dehydrogenase: Ent638_4074, Ent638_0142.
  Benzoylacetyl-CoA <=> Benzoyl-CoA. Benzoylacetyl-CoA + CoA <=> Benzoyl-CoA + Acetyl-CoA (R05506, EC 2.3.1.16). Catalysed by acetyl-CoA acyltransferase: Ent638_2882, Ent638_3950.
  cis-2-Chloro-4-carboxymethylenebut-2-en-1,4-olide <=> 2-Chloromaleylacetate. cis-2-Chloro-4-carboxymethylenebut-2-en-1,4-olide + H2O <=> 2-Chloromaleylacetate (R05511, EC 3.1.1.45). Catalysed by carboxymethylenebutenolidase: Ent638_3409, Ent638_3963.
  trans-4-Carboxymethylenebut-2-en-4-olide <=> 2-Maleylacetate. trans-4-Carboxymethylenebut-2-en-4-olide + H2O <=> 2-Maleylacetate (R06838, EC 3.1.1.45). Catalysed by carboxymethylenebutenolidase: Ent638_3409, Ent638_3963.
  D-Mannonate <=> 2-Dehydro-3-deoxy-D-gluconate. D-Mannonate <=> 2-Dehydro-3-deoxy-D-gluconate + H2O (R05606, EC 4.2.1.8). Catalysed by mannonate dehydratase: Ent638_2767; mannonate dehydratase: Ent638_0932, Ent638_1932.
  2,5-Dichloro-carboxymethylenebut-2-en-4-olide <=> 2,5-Dichloro-4-oxohex-2-enedioate. 2,5-Dichloro-carboxymethylenebut-2-en-4-olide + H2O <=> 2,5-Dichloro-4-oxohex-2-enedioate (R06835, EC 3.1.1.45). Catalysed by carboxymethylenebutenolidase: Ent638_3409, Ent638_3963.
  1-Hydroxymethylnaphthalene <=> 1-Naphthaldehyde. 1-Hydroxymethylnaphthalene + NAD+ <=> 1-Naphthaldehyde + NADH + H+ (R06917, EC 1.1.1.1). Catalysed by alcohol dehydrogenase: Ent638_4074; S-(hydroxymethyl)glutathione dehydrogenase / alcohol dehydrogenase: Ent638_1960; acetaldehyde dehydrogenase / alcohol dehydrogenase: Ent638_2304; alcohol dehydrogenase: Ent638_4074, Ent638_0142.
  (2-Naphthyl)methanol <=> 2-Naphthaldehyde. (2-Naphthyl)methanol + NAD+ <=> 2-Naphthaldehyde + NADH + H+ (R06927, EC 1.1.1.1). Catalysed by alcohol dehydrogenase: Ent638_4074; S-(hydroxymethyl)glutathione dehydrogenase / alcohol dehydrogenase: Ent638_1960; acetaldehyde dehydrogenase / alcohol dehydrogenase: Ent638_2304; alcohol dehydrogenase: Ent638_4074, Ent638_0142.
  Trinitrotoluene <=> 4-Hydroxylamino-2,6-dinitrotoluene. Trinitrotoluene + 2 NADPH + 2 H+ <=> 4-Hydroxylamino-2,6-dinitrotoluene + 2 NADP+ + H2O (R08014, EC 1.-.-.-). Catalysed by nitroreductase: Ent638_1365; nitroreductase / dihydropteridine reductase: Ent638_1074; N-ethylmaleimide reductase: Ent638_1796, Ent638_2277.
  Trinitrotoluene <=> 4-Hydroxylamino-2,6-dinitrotoluene. Trinitrotoluene + 2 NADH + 2 H+ <=> 4-Hydroxylamino-2,6-dinitrotoluene + 2 NAD+ + H2O (R08017, EC 1.-.-.-). Catalysed by nitroreductase: Ent638_1365; nitroreductase / dihydropteridine reductase: Ent638_1074; N-ethylmaleimide reductase: Ent638_1796, Ent638_2277.
  Trinitrotoluene <=> 2-Hydroxylamino-4,6-dinitrotoluene. Trinitrotoluene + 2 NADH + 2 H+ <=> 2-Hydroxylamino-4,6-dinitrotoluene + 2 NAD+ + H2O (R08042, EC 1.-.-.-). Catalysed by nitroreductase: Ent638_1365; nitroreductase / dihydropteridine reductase: Ent638_1074; N-ethylmaleimide reductase: Ent638_1796, Ent638_2277.
  Nerol <=> cis-Citral. Nerol + NADP+ <=> cis-Citral + NADPH + H+ (R08083, EC 1.1.1.183). Catalysed by alcohol/geraniol dehydrogenase (NADP+): Ent638_3652.
  5-Fluoromuconolactone <=> 2-Maleylacetate. 5-Fluoromuconolactone + H2O <=> 2-Maleylacetate + Hydrofluoric acid (R08120, EC 3.1.1.45). Catalysed by carboxymethylenebutenolidase: Ent638_3409, Ent638_3963.
  4-Fluoromuconolactone <=> 2-Maleylacetate. 4-Fluoromuconolactone + H2O <=> 2-Maleylacetate + Hydrofluoric acid (R08121, EC 3.1.1.45). Catalysed by carboxymethylenebutenolidase: Ent638_3409, Ent638_3963.
  2,3,5-Trichlorodienelactone <=> 2,3,5-Trichloromaleylacetate. 2,3,5-Trichlorodienelactone + H2O <=> 2,3,5-Trichloromaleylacetate (R09136, EC 3.1.1.45). Catalysed by carboxymethylenebutenolidase: Ent638_3409, Ent638_3963.
  3-Chloro-2-methyldienelactone <=> 3-Chloro-2-methylmaleylacetate. 3-Chloro-2-methyldienelactone + H2O <=> 3-Chloro-2-methylmaleylacetate (R09220, EC 3.1.1.45). Catalysed by carboxymethylenebutenolidase: Ent638_3409, Ent638_3963.
  2-Chloro-5-methyl-cis-dienelactone <=> 2-Chloro-5-methylmaleylacetate. 2-Chloro-5-methyl-cis-dienelactone + H2O <=> 2-Chloro-5-methylmaleylacetate (R09222, EC 3.1.1.45). Catalysed by carboxymethylenebutenolidase: Ent638_3409, Ent638_3963.
  Methanesulfonic acid <=> Sulfite. Methanesulfonic acid + Reduced FMN + Oxygen <=> FMN + Sulfite + H2O + Formaldehyde (R10206, EC 1.14.14.34, 1.14.14.5). Catalysed by FMN reductase: Ent638_1456; alkanesulfonate monooxygenase: Ent638_1454.
  3,24-Dioxocholest-4-en-26-oyl-CoA <=> 3-Oxochol-4-en-24-oyl-CoA. 3,24-Dioxocholest-4-en-26-oyl-CoA + CoA <=> 3-Oxochol-4-en-24-oyl-CoA + Propanoyl-CoA (R13467, EC 2.3.1.16). Catalysed by acetyl-CoA acyltransferase: Ent638_2882, Ent638_3950.
  3,22-Dioxochol-4-en-24-oyl-CoA <=> 3-Oxopregnene-20-carboxyl-CoA. 3,22-Dioxochol-4-en-24-oyl-CoA + CoA <=> 3-Oxopregnene-20-carboxyl-CoA + Acetyl-CoA (R13471, EC 2.3.1.16). Catalysed by acetyl-CoA acyltransferase: Ent638_2882, Ent638_3950.
  3-[(3aS,4S,5R,7aS)-5-Hydroxy-7a-methyl-1-oxooctahydro-1H-inden-4-yl]-3-oxopropanoyl-CoA <=> (3aS,4S,5R,7aS)-5-Hydroxy-7a-methyl-1-oxooctahydro-1H-indene-4-carboxyl-CoA + Acetyl-CoA. 3-[(3aS,4S,5R,7aS)-5-Hydroxy-7a-methyl-1-oxooctahydro-1H-inden-4-yl]-3-oxopropanoyl-CoA + CoA <=> (3aS,4S,5R,7aS)-5-Hydroxy-7a-methyl-1-oxooctahydro-1H-indene-4-carboxyl-CoA + Acetyl-CoA (R13479, EC 2.3.1.16). Catalysed by acetyl-CoA acyltransferase: Ent638_2882, Ent638_3950.
  9-Carboxy-6-methyl-3,7-dioxononanoyl-CoA <=> 7-Carboxy-4-methyl-5-oxoheptanoyl-CoA. 9-Carboxy-6-methyl-3,7-dioxononanoyl-CoA + CoA <=> 7-Carboxy-4-methyl-5-oxoheptanoyl-CoA + Acetyl-CoA (R13483, EC 2.3.1.16). Catalysed by acetyl-CoA acyltransferase: Ent638_2882, Ent638_3950.

Other genes on the map
  Ent638_3296: 4-deoxy-L-threo-5-hexulose uronate isomerase [K01815; EC 5.3.1.17]
  Ent638_3022: ferredoxin, 2Fe-2S type, ISC system [K04755]
  Ent638_3287: Cupin 2, conserved barrel domain protein [K26933; EC 4.2.99.25]

This pathway is Microbial metabolism in diverse environments - Enterobacter sp. 638.
KEGG pathway ent01120

Modules complete in this genome
  Pentose phosphate pathway (Pentose phosphate cycle) (M00004)
  Pentose phosphate pathway, oxidative phase, glucose-6P => ribulose-5P (M00006)
  Pentose phosphate pathway, non-oxidative phase, fructose-6P => ribose-5P (M00007)
  Entner-Doudoroff pathway, glucose-6P => glyceraldehyde-3P + pyruvate (M00008)
  Assimilatory sulfate reduction, sulfate => H2S (M00176)
  Assimilatory nitrate reduction, nitrate => ammonia (M00531)
  Dissimilatory nitrate reduction, nitrate => ammonia (M00530)
  Galacturonate degradation, bacteria, galacturonate => pyruvate + glyceraldehyde-3P (M00631)
  Phosphate acetyltransferase-acetate kinase pathway, acetyl-CoA => acetate (M00579)
  CAM (Crassulacean acid metabolism), dark (M00168)
